Ubiquinone and other terpenoid-quinone biosynthesis in Streptococcus mutans TCI 30
Subsystem of AGORA2 Streptococcus mutans TCI 30, a genome-scale metabolic model of Streptococcus mutans TCI 30, version 2.01. It holds 18 reactions.

1. Chorismate pyruvate lyase, EC 4.1.3.40
   chorismate => 4-hydroxybenzoate + Pyruvate  (cytosol)

2. Hydroxybenzoate octaprenyltransferase, EC 2.5.1.39
   4-hydroxybenzoate + all-trans-Octaprenyl diphosphate => 3-Octaprenyl-4-hydroxybenzoate + Diphosphate  (cytosol)

3. Octaprenyl-hydroxybenzoate decarboxylase, EC 4.1.1.-
   3-Octaprenyl-4-hydroxybenzoate + H+ => 2-Octaprenylphenol + CO2  (cytosol)

4. 2-Octaprenylphenol hydroxylase (anaerobic)
   2-Octaprenylphenol + 2 ATP + 3 H2O + NAD+ => 2-Octaprenyl-6-hydroxyphenol + 2 ADP + 3 H+ + NADH + 2 phosphate  (cytosol)

5. 2-octaprenyl-6-hydroxyphenol methylase, EC 2.1.1.222, 2.1.1.64
   2-Octaprenyl-6-hydroxyphenol + S-Adenosyl-L-methionine => 2-Octaprenyl-6-methoxyphenol + S-Adenosyl-L-homocysteine + H+  (cytosol)

6. 2-octaprenyl-6-methoxyphenol hydroxylase (anaerobic), EC 1.14.13.-
   2-Octaprenyl-6-methoxyphenol + 2 ATP + 3 H2O + NAD+ => 2-Octaprenyl-6-methoxy-1,4-benzoquinol + 2 ADP + 3 H+ + NADH + 2 phosphate  (cytosol)

7. 2-Octaprenyl-6-methoxy-benzoquinol methylase, EC 2.1.1.201
   2-Octaprenyl-6-methoxy-1,4-benzoquinol + S-Adenosyl-L-methionine => 2-Octaprenyl-3-methyl-6-methoxy- 1,4-benzoquinol + S-Adenosyl-L-homocysteine + H+  (cytosol)

8. 2-Octaprenyl-3-methyl-6-methoxy-1,4-benzoquinol hydroxylase (anaerobic), EC 1.14.13.-
   2-Octaprenyl-3-methyl-6-methoxy- 1,4-benzoquinol + 2 ATP + 3 H2O + NAD+ => 2-Octaprenyl-3-methyl-5-hydroxy-6-methoxy-1,4-benzoquinol + 2 ADP + 3 H+ + NADH + 2 phosphate  (cytosol)

9. 3-Dimethylubiquinonol 3-methyltransferase, EC 2.1.1.64
   2-Octaprenyl-3-methyl-5-hydroxy-6-methoxy-1,4-benzoquinol + S-Adenosyl-L-methionine => S-Adenosyl-L-homocysteine + H+ + Ubiquinol-8  (cytosol)

10. S-adenosylmethione:2-demthylmenaquinone methyltransferase (menaquinone 7), reversed, EC 2.1.1.163
   S-Adenosyl-L-homocysteine + H+ + Menaquinone 7 => 2-Demethylmenaquinone 7 + S-Adenosyl-L-methionine  (cytosol)

11. 1,4-dihydroxy-2-naphthoate polyprenyltransferase, EC 2.5.1.74
   2-Demethylmenaquinone 7 + CO2 + NADH + Diphosphate => 1,4-Dihydroxy-2-naphthoate + all-trans-Heptaprenyl diphosphate + NAD+  (cytosol)

12. 1,4-dihydroxy-2-naphthoate octaprenyltransferase, EC 2.5.1.74
   1,4-Dihydroxy-2-naphthoate + H+ + all-trans-Octaprenyl diphosphate => 2-Demethylmenaquinol 8 + CO2 + Diphosphate  (cytosol)

13. S-adenosylmethione:2-demthylmenaquinone methyltransferase (menaquinone 8)
   2-Demethylmenaquinone 8 + S-Adenosyl-L-methionine => S-Adenosyl-L-homocysteine + H+ + Menaquinone 8  (cytosol)

14. 2 succinyl 6 hydroxy 2 4 cyclohexadiene 1 carboxylate synthase, EC 4.2.99.20, 2.2.1.9
   2-Oxoglutarate + H+ + Isochorismate <=> 2-Succinyl-6-hydroxy-2,4-cyclohexadiene-1-carboxylate + CO2 + Pyruvate  (cytosol)

15. O-succinylbenzoate-CoA synthase, EC 4.2.1.-
   2-Succinyl-6-hydroxy-2,4-cyclohexadiene-1-carboxylate => H2O + o-Succinylbenzoate  (cytosol)

16. o-succinylbenzoate-CoA ligase, EC 6.2.1.26
   ATP + CoA + o-Succinylbenzoate => AMP + Diphosphate + O-Succinylbenzoyl-CoA  (cytosol)

17. naphthoate synthase, EC 4.1.3.36
   O-Succinylbenzoyl-CoA => CoA + 1,4-Dihydroxy-2-naphthoate  (cytosol)

18. isochorismate synthase, EC 5.4.99.6
   chorismate <=> Isochorismate  (cytosol)